673548.0 (lanl/friendlyNets): Pyruvate metabolism
Organism: Comamonas terrae
11 reactions and 18 genes.
The model file names no subsystems; reactions are grouped by the subsystem or pathway that their identifiers have in BiGG, VMH, KEGG or MetaCyc, so a group may be only a fragment of its pathway.

reaction | equation | compartment | EC | gene rule | PMID
phosphate:oxaloacetate carboxy-lyase (adding phosphate;phosphoenolpyruvate-forming) | Phosphate + Oxaloacetate + H+ <=> H2O + CO2 + Phosphoenolpyruvate | cytosol | 4.1.1.31 | ppc | -
(R)-Lactaldehyde:NAD+ oxidoreductase | D-Lactaldehyde + NAD <=> NADH + H+ + 2-Oxopropanal | cytosol | 1.1.1.21, 1.1.1.78, 1.1.1.79 | Cte04_RS18715 or Cte04_RS18715 | -
(R)-S-Lactoylglutathione methylglyoxal-lyase (isomerizing) | (R)-S-Lactoylglutathione <=> GSH + 2-Oxopropanal | cytosol | 4.4.1.5 | gloA or Cte04_RS00755 | -
(S)-lactaldehyde:NAD+ oxidoreductase | L-Lactaldehyde + H2O + NAD <=> NADH + 2 H+ + L-Lactate | cytosol | 1.2.1.-, 1.2.1.21, 1.2.1.22 | amaB | -
(S)-Lactate:ferricytochrome-c 2-oxidoreductase | 2 Cytochrome c3+ + L-Lactate <=> Pyruvate + 2 H+ + 2 Cytochrome c2+ | cytosol | 1.1.2.3 | Cte04_RS02065 or lldD or Cte04_RS04570 or Cte04_RS06335 | -
(R)-Lactate:ferricytochrome-c 2-oxidoreductase | 2 Cytochrome c3+ + D-Lactate <=> 2 Cytochrome c2+ + Pyruvate + 2 H+ | cytosol | 1.1.2.4 | Cte04_RS07235 | -
ATP:pyruvate,water phosphotransferase | H2O + ATP + Pyruvate => Phosphate + AMP + Phosphoenolpyruvate + 3 H+ | cytosol | 2.7.9.2 | Cte04_RS06605 or Cte04_RS05545 or ppsA | -
(R)-Lactate:NAD+ oxidoreductase | NAD + D-Lactate <=> NADH + Pyruvate + H+ | cytosol | 1.1.1.28 | Cte04_RS09090 | -
(R)-S-Lactoylglutathione hydrolase | (R)-S-Lactoylglutathione + H2O => GSH + H+ + D-Lactate | cytosol | 3.1.2.6 | gloB | -
acetyl-CoA:glyoxylate C-acetyltransferase (thioester-hydrolysing, carboxymethyl-forming) | H2O + Acetyl-CoA + Glyoxalate => CoA + H+ + L-Malate | cytosol | 2.3.3.9, 4.1.3.2 | Cte04_RS08560 | -
(S)-Malate:NADP+ oxidoreductase(oxaloacetate-decarboxylating) | NADP + L-Malate => NADPH + CO2 + Pyruvate | cytosol | 1.1.1.40 | Cte04_RS06880 or Cte04_RS21560 | -